# Metabolic pathways - Streptomyces antimycoticus (part 4 of 10)
KEGG pathway sant01100
Organism: Streptomyces antimycoticus (Prokaryotes > Bacteria > Actinomycetota > Streptomyces)
Projected from a reference pathway through KEGG orthologs, so not all of it need apply to this organism.
Only part of this genome's gene assignments is listed here.

Serine biosynthesis, glycerate-3P => serine (module M00020, complete in this genome):
2) 3-Phosphonooxypyruvate <=> O-Phospho-L-serine. O-Phospho-L-serine + 2-Oxoglutarate <=> 3-Phosphonooxypyruvate + L-Glutamate (R04173, EC 2.6.1.52). Catalysed by phosphoserine aminotransferase: serC (QR300_24400).
3) O-Phospho-L-serine <=> L-Serine. O-Phospho-L-serine + H2O <=> L-Serine + Orthophosphate (R00582, EC 3.1.3.3). Catalysed by phosphoserine phosphatase: QR300_22150, serB (QR300_32880).

Proline biosynthesis, glutamate => proline (module M00015, complete in this genome):
1) L-Glutamate <=> L-Glutamyl 5-phosphate. ATP + L-Glutamate <=> ADP + L-Glutamyl 5-phosphate (R00239, EC 2.7.2.11). Catalysed by glutamate 5-kinase: proB (QR300_28400).
2) L-Glutamyl 5-phosphate <=> L-Glutamate 5-semialdehyde. L-Glutamate 5-semialdehyde + Orthophosphate + NADP+ <=> L-Glutamyl 5-phosphate + NADPH + H+ (R03313, EC 1.2.1.41). Catalysed by glutamate-5-semialdehyde dehydrogenase: QR300_28410.
3) L-Glutamate 5-semialdehyde <=> (S)-1-Pyrroline-5-carboxylate. L-Glutamate 5-semialdehyde <=> (S)-1-Pyrroline-5-carboxylate + H2O (R03314). Non-enzymatic.
4) (S)-1-Pyrroline-5-carboxylate <=> L-Proline. Reaction R01251 (proC), as in step 3 of module M00972.

Propanoyl-CoA metabolism, propanoyl-CoA => succinyl-CoA (module M00741, complete in this genome):
1) Propanoyl-CoA <=> (S)-Methylmalonyl-CoA. ATP + Propanoyl-CoA + HCO3- <=> ADP + Orthophosphate + (S)-Methylmalonyl-CoA (R01859, EC 6.4.1.3). Catalysed by propionyl-CoA carboxylase beta subunit: QR300_02910, QR300_25380; acetyl-CoA/propionyl-CoA/long-chain acyl-CoA carboxylase, biotin carboxylase, biotin carboxyl carrier protein: QR300_02925, QR300_25355, QR300_26960; acyl-CoA carboxylase epsilon subunit: QR300_25375.
2) (S)-Methylmalonyl-CoA <=> (R)-Methylmalonyl-CoA. (R)-Methylmalonyl-CoA <=> (S)-Methylmalonyl-CoA (R02765, EC 5.1.99.1). Catalysed by methylmalonyl-CoA/ethylmalonyl-CoA epimerase: mce (QR300_14785).
3) (R)-Methylmalonyl-CoA <=> Succinyl-CoA (R00833, EC 5.4.99.2). Catalysed by methylmalonyl-CoA mutase: scpA (QR300_05625), mutA (QR300_05630); methylmalonyl-CoA mutase, N-terminal domain: QR300_25005.

Dissimilatory nitrate reduction, nitrate => ammonia (module M00530, complete in this genome):
1) Nitrate <=> Nitrite. Nitrite + Acceptor + H2O <=> Nitrate + Reduced acceptor (R00798, EC 1.7.99.-). Catalysed by assimilatory nitrate reductase electron transfer subunit: QR300_29070; nitrate reductase / nitrite oxidoreductase, alpha subunit: QR300_31875; nitrate reductase / nitrite oxidoreductase, beta subunit: narH (QR300_31880); assimilatory nitrate reductase catalytic subunit: QR300_29150; nitrate reductase gamma subunit: narI (QR300_31890). Alternatively: Nitrate + Hydroquinone <=> Nitrite + Quinone + H2O (R09497, EC 1.7.5.1). Catalysed by nitrate reductase / nitrite oxidoreductase, alpha subunit: QR300_31875; nitrate reductase / nitrite oxidoreductase, beta subunit: narH; nitrate reductase gamma subunit: narI.
2) Nitrite <=> Ammonia. Ammonia + 3 NAD+ + 2 H2O <=> Nitrite + 3 NADH + 3 H+ (R00787, EC 1.7.1.15). Catalysed by nitrite reductase (NADH) large subunit: nirB (QR300_29065); nitrite reductase (NADH) small subunit: nirD (QR300_29060).

Pyruvate oxidation, pyruvate => acetyl-CoA (module M00307, complete in this genome):
1) Pyruvate + Thiamin diphosphate => 2-(alpha-Hydroxyethyl)thiamine diphosphate. Pyruvate + Thiamin diphosphate <=> 2-(alpha-Hydroxyethyl)thiamine diphosphate + CO2 (R00014, EC 1.2.4.1, 2.2.1.6). Catalysed by pyruvate dehydrogenase E1 component: QR300_04475, aceE (QR300_29860), aceE (QR300_31035); acetolactate synthase I/II/III large subunit: QR300_13460, QR300_14025, QR300_16625; acetolactate synthase I/III small subunit: ilvN.
2) 2-(alpha-Hydroxyethyl)thiamine diphosphate + Enzyme N6-(lipoyl)lysine <=> [Dihydrolipoyllysine-residue acetyltransferase] S-acetyldihydrolipoyllysine + Thiamin diphosphate (R03270, EC 1.2.4.1). Catalysed by pyruvate dehydrogenase E1 component: QR300_04475, aceE.
3) [Dihydrolipoyllysine-residue acetyltransferase] S-acetyldihydrolipoyllysine => Acetyl-CoA + Enzyme N6-(dihydrolipoyl)lysine. Acetyl-CoA + Enzyme N6-(dihydrolipoyl)lysine <=> CoA + [Dihydrolipoyllysine-residue acetyltransferase] S-acetyldihydrolipoyllysine (R02569, EC 2.3.1.12). Catalysed by pyruvate dehydrogenase E2 component (dihydrolipoyllysine-residue acetyltransferase): QR300_11305, sucB (QR300_31045).
Alternative to steps 1-3: Pyruvate <=> Acetyl-CoA. Pyruvate + CoA + NAD+ <=> Acetyl-CoA + CO2 + NADH + H+ (R00209, EC 1.2.1.104). Catalysed by pyruvate dehydrogenase E1 component: QR300_04475, aceE; dihydrolipoyl dehydrogenase: lpdA; pyruvate dehydrogenase E2 component (dihydrolipoyllysine-residue acetyltransferase): QR300_11305, sucB. Alternatively: 2 Reduced ferredoxin + Acetyl-CoA + CO2 + 2 H+ <=> 2 Oxidized ferredoxin + Pyruvate + CoA (R01196, EC 1.2.7.11). Catalysed by 2-oxoglutarate/2-oxoacid ferredoxin oxidoreductase subunit alpha: QR300_19275; 2-oxoglutarate/2-oxoacid ferredoxin oxidoreductase subunit beta: QR300_19280.
4) Enzyme N6-(dihydrolipoyl)lysine <=> Enzyme N6-(lipoyl)lysine. Reaction R07618 (lpdA), as in step 6 of module M00009.

Phosphatidylethanolamine (PE) biosynthesis, PA => PS => PE (module M00093, complete in this genome):
1) Phosphatidate <=> CDP-diacylglycerol. CTP + Phosphatidate <=> Diphosphate + CDP-diacylglycerol (R01799, EC 2.7.7.41). Catalysed by phosphatidate cytidylyltransferase: QR300_13500, QR300_22885.
2) CDP-diacylglycerol <=> Phosphatidylserine. CDP-diacylglycerol + L-Serine <=> CMP + Phosphatidylserine (R01800, EC 2.7.8.8). Catalysed by CDP-diacylglycerol---serine O-phosphatidyltransferase: pssA (QR300_11085).
3) Phosphatidylserine <=> Phosphatidylethanolamine. Phosphatidylserine <=> Phosphatidylethanolamine + CO2 (R02055, EC 4.1.1.65). Catalysed by phosphatidylserine decarboxylase: QR300_11080.

GDP-Man biosynthesis, Fru-6P => GDP-Man (module M01000, complete in this genome):
1) D-Fructose 6-phosphate <=> D-Mannose 6-phosphate. D-Mannose 6-phosphate <=> D-Fructose 6-phosphate (R00772, EC 5.3.1.8). Catalysed by mannose-6-phosphate isomerase: manA (QR300_25885).
2) D-Mannose 6-phosphate <=> D-Mannose 1-phosphate (R01818, EC 5.4.2.8). Catalysed by phosphomannomutase: QR300_25320, QR300_25870; mannose-1-phosphate guanylyltransferase / phosphomannomutase: QR300_37325.
3) D-Mannose 1-phosphate <=> GDP-mannose. GTP + D-Mannose 1-phosphate <=> Diphosphate + GDP-mannose (R00885, EC 2.7.7.13). Catalysed by mannose-1-phosphate guanylyltransferase: QR300_25815; mannose-1-phosphate guanylyltransferase / phosphomannomutase: QR300_37325.

Glutathione biosynthesis, glutamate => glutathione (module M00118, complete in this genome):
1) L-Glutamate <=> gamma-L-Glutamyl-L-cysteine. ATP + L-Glutamate + L-Cysteine <=> ADP + Orthophosphate + gamma-L-Glutamyl-L-cysteine (R00894, EC 6.3.2.2). Catalysed by glutamate---cysteine ligase: egtA (QR300_04030).
2) gamma-L-Glutamyl-L-cysteine <=> Glutathione. ATP + gamma-L-Glutamyl-L-cysteine + Glycine <=> ADP + Orthophosphate + Glutathione (R00497, EC 6.3.2.3). Catalysed by glutathione synthase: gshB (QR300_35180).

Phosphate acetyltransferase-acetate kinase pathway, acetyl-CoA => acetate (module M00579, complete in this genome):
1) Acetyl-CoA <=> Acetyl phosphate. Acetyl-CoA + Orthophosphate <=> CoA + Acetyl phosphate (R00230, EC 2.3.1.8). Catalysed by phosphate acetyltransferase: pta (QR300_14665).
2) Acetyl phosphate <=> Acetate. ATP + Acetate <=> ADP + Acetyl phosphate (R00315, EC 2.7.2.1). Catalysed by acetate kinase: QR300_14670.

Reductive citrate cycle (Arnon-Buchanan cycle) (module M00173, partly present):
1) Acetyl-CoA <=> Pyruvate. Reaction R01196 (QR300_19275, QR300_19280), as in the alternative to steps 1-3 of module M00307.
2) Pyruvate <=> Phosphoenolpyruvate. ATP + Pyruvate + Orthophosphate <=> AMP + Phosphoenolpyruvate + Diphosphate (R00206, EC 2.7.9.1). Catalysed by pyruvate, orthophosphate dikinase: ppdK (QR300_28925).
3) Phosphoenolpyruvate <=> Oxaloacetate. Orthophosphate + Oxaloacetate <=> H2O + Phosphoenolpyruvate + CO2 (R00345, EC 4.1.1.31). Catalysed by phosphoenolpyruvate carboxylase: ppc (QR300_17430).
Alternative to steps 2-3: Pyruvate <=> Oxaloacetate. ATP + Pyruvate + HCO3- <=> ADP + Orthophosphate + Oxaloacetate (R00344, EC 6.4.1.1). Catalysed by pyruvate carboxylase: QR300_39790.
4) Oxaloacetate <=> (S)-Malate. Reaction R00342 (QR300_24825), as in step 10 of module M00009.
5) (S)-Malate <=> Fumarate. Reaction R01082 (QR300_16710, QR300_35145, QR300_35140, QR300_16730, QR300_40310), as in step 9 of module M00009.
6) Fumarate <=> Succinate. Reaction R02164 (QR300_16435, sdhA, QR300_38605, QR300_16440, QR300_24955, QR300_38600, sdhC, QR300_38610, QR300_24965), as in step 8 of module M00009.
7) Succinate <=> Succinyl-CoA. Reaction R00405 (sucD, sucC), as in step 7 of module M00009.
8) Succinyl-CoA <=> 2-Oxoglutarate. Reaction R01197 (QR300_19275, QR300_19280), as in the alternative to steps 4-5 of module M00009.
9) 2-Oxoglutarate <=> Isocitrate. Reaction R00267 (QR300_09175), as in step 3 of module M00009.
10) Isocitrate <=> cis-Aconitate. Reaction R01900 (acnA, QR300_36225), as in step 2 of module M00009.
11) cis-Aconitate <=> Citrate. Reaction R01325 (acnA, QR300_36225), as in step 2 of module M00009.
12) Citrate <=> (3S)-Citryl-CoA. Reaction R01322.
13) (3S)-Citryl-CoA <=> Oxaloacetate + Acetyl-CoA. Reaction R00354.

Catechol meta-cleavage, catechol => acetyl-CoA / 4-methylcatechol => propanoyl-CoA (module M00569, partly present):
1) Catechol <=> 2-Hydroxymuconate semialdehyde. Reaction R00816.
2) 2-Hydroxymuconate semialdehyde <=> 2-Hydroxymuconate. 2-Hydroxymuconate semialdehyde + NAD+ + H2O <=> 2-Hydroxymuconate + NADH + H+ (R02762, EC 1.2.1.85). Catalysed by aminomuconate-semialdehyde/2-hydroxymuconate-6-semialdehyde dehydrogenase: QR300_10280.
3) 2-Hydroxymuconate <=> gamma-Oxalocrotonate (R03966, EC 5.3.2.6). Catalysed by 4-oxalocrotonate tautomerase: QR300_10340, QR300_38270.
4) gamma-Oxalocrotonate <=> 2-Hydroxy-2,4-pentadienoate. gamma-Oxalocrotonate <=> 2-Hydroxy-2,4-pentadienoate + CO2 (R02602, EC 4.1.1.77). Catalysed by 2-oxo-3-hexenedioate decarboxylase: QR300_10270.
Alternative to steps 2-4: 2-Hydroxymuconate semialdehyde <=> 2-Hydroxy-2,4-pentadienoate. 2-Hydroxy-2,4-pentadienoate + Formate <=> 2-Hydroxymuconate semialdehyde + H2O (R02604, EC 3.7.1.9). Catalysed by 2-hydroxymuconate-semialdehyde hydrolase: QR300_03365.
5) 2-Hydroxy-2,4-pentadienoate <=> 4-Hydroxy-2-oxopentanoate. Reaction R02601 (QR300_07715, mhpD, QR300_10275), as in step 7 of module M00545.
6) 4-Hydroxy-2-oxopentanoate <=> Pyruvate + Acetaldehyde. Reaction R00750 (dmpG), as in step 8 of module M00545.
7) Acetaldehyde <=> Acetyl-CoA. Reaction R00228 (QR300_07710, QR300_10250), as in step 9 of module M00545.
8) New starting compound: 4-Methylcatechol <=> 2-Hydroxy-5-methyl-cis,cis-muconic semialdehyde. Reaction R05295.
9) 2-Hydroxy-5-methyl-cis,cis-muconic semialdehyde <=> 2-Hydroxy-5-methyl-cis,cis-muconate. 2-Hydroxy-5-methyl-cis,cis-muconic semialdehyde + NAD+ + H2O <=> 2-Hydroxy-5-methyl-cis,cis-muconate + NADH + H+ (R05353, EC 1.2.1.85). Catalysed by aminomuconate-semialdehyde/2-hydroxymuconate-6-semialdehyde dehydrogenase: QR300_10280.
10) 2-Hydroxy-5-methyl-cis,cis-muconate <=> 2-Oxo-5-methyl-cis-muconate (R05389, EC 5.3.2.6). Catalysed by 4-oxalocrotonate tautomerase: QR300_10340, QR300_38270.
11) 2-Oxo-5-methyl-cis-muconate <=> 2-Hydroxy-cis-hex-2,4-dienoate. 2-Oxo-5-methyl-cis-muconate <=> 2-Hydroxy-cis-hex-2,4-dienoate + CO2 (R05374, EC 4.1.1.77). Catalysed by 2-oxo-3-hexenedioate decarboxylase: QR300_10270.
Alternative to steps 9-11: 2-Hydroxy-5-methyl-cis,cis-muconic semialdehyde <=> 2-Hydroxy-cis-hex-2,4-dienoate. 2-Hydroxy-5-methyl-cis,cis-muconic semialdehyde + H2O <=> Formate + 2-Hydroxy-cis-hex-2,4-dienoate (R05865, EC 3.7.1.9). Catalysed by 2-hydroxymuconate-semialdehyde hydrolase: QR300_03365.
12) 2-Hydroxy-cis-hex-2,4-dienoate <=> 4-Hydroxy-2-oxohexanoic acid. Reaction R05864.
13) 4-Hydroxy-2-oxohexanoic acid <=> Pyruvate + Propanal. Reaction R05298.
14) Propanal <=> Propanoyl-CoA. Reaction R09097.

Cobalamin biosynthesis, anaerobic, uroporphyrinogen III => sirohydrochlorin => cobyrinate a,c-diamide (module M00924, partly present):
1) Uroporphyrinogen III <=> Precorrin 2. Reaction R03194 (cobA, QR300_19725), as in step 6 of module M00846.
2) Precorrin 2 <=> Sirohydrochlorin. Reaction R03947 (cobA), as in step 7 of module M00846.
3) Sirohydrochlorin <=> Cobalt-sirohydrochlorin. Sirohydrochlorin + Cobalt ion <=> Cobalt-sirohydrochlorin + 2 H+ (R05807, EC 4.99.1.3). Catalysed by sirohydrochlorin cobaltochelatase: QR300_32560.
4) Cobalt-sirohydrochlorin <=> Cobalt-factor III. Cobalt-sirohydrochlorin + S-Adenosyl-L-methionine <=> Cobalt-factor III + S-Adenosyl-L-homocysteine (R05808, EC 2.1.1.151). Catalysed by precorrin-2 C20-methyltransferase / precorrin-3B C17-methyltransferase: QR300_05585.
5) Cobalt-factor III <=> Cobalt-precorrin 4. Reaction R11580.
6) Cobalt-precorrin 4 <=> Cobalt-precorrin 5A. Cobalt-precorrin 4 + S-Adenosyl-L-methionine <=> Cobalt-precorrin 5A + S-Adenosyl-L-homocysteine (R05810, EC 2.1.1.271). Catalysed by precorrin-4/cobalt-precorrin-4 C11-methyltransferase: cobM (QR300_05600).
7) Cobalt-precorrin 5A <=> Cobalt-precorrin 5B. Reaction R07772.
8) Cobalt-precorrin 5B <=> Cobalt-precorrin 6. Cobalt-precorrin 5B + S-Adenosyl-L-methionine <=> Cobalt-precorrin 6 + S-Adenosyl-L-homocysteine (R07773, EC 2.1.1.195). Catalysed by cobalt-precorrin-5B (C1)-methyltransferase: QR300_05595.
9) Cobalt-precorrin 6 <=> Cobalt-dihydro-precorrin 6. Cobalt-precorrin 6 + NADH + H+ <=> Cobalt-dihydro-precorrin 6 + NAD+ (R05812, EC 1.3.1.106). Catalysed by precorrin-6A/cobalt-precorrin-6A reductase: QR300_05590.
10) Cobalt-dihydro-precorrin 6 <=> Cobalt-precorrin 7. Cobalt-dihydro-precorrin 6 + S-Adenosyl-L-methionine <=> Cobalt-precorrin 7 + S-Adenosyl-L-homocysteine + CO2 (R07774, EC 2.1.1.196). Catalysed by precorrin-6B C5,15-methyltransferase / cobalt-precorrin-6B C5,C15-methyltransferase: cbiE (QR300_05605), cbiE (QR300_09000).
11) Cobalt-precorrin 7 <=> Cobalt-precorrin 8. Cobalt-precorrin 7 + S-Adenosyl-L-methionine <=> Cobalt-precorrin 8 + S-Adenosyl-L-homocysteine (R07775, EC 2.1.1.289). Catalysed by precorrin-6B C5,15-methyltransferase / cobalt-precorrin-6B C5,C15-methyltransferase: cbiE.
12) Cobalt-precorrin 8 <=> Cobyrinate (R05814, EC 5.4.99.60). Catalysed by precorrin-8X/cobalt-precorrin-8 methylmutase: QR300_05580.
13) Cobyrinate <=> Cob(II)yrinate a,c diamide. Cobyrinate + 2 L-Glutamine + 2 ATP + 2 H2O <=> Cob(II)yrinate a,c diamide + 2 L-Glutamate + 2 ADP + 2 Orthophosphate (R05815, EC 6.3.5.11). Catalysed by cobyrinic acid a,c-diamide synthase: QR300_32570.

Tetrahydrofolate biosynthesis, GTP => THF (module M00126, partly present):
1) GTP <=> Formamidopyrimidine nucleoside triphosphate. GTP + H2O <=> Formamidopyrimidine nucleoside triphosphate (R00428, EC 3.5.4.16). Catalysed by GTP cyclohydrolase IA: folE (QR300_23485).
2) Formamidopyrimidine nucleoside triphosphate <=> 2,5-Diaminopyrimidine nucleoside triphosphate. Formamidopyrimidine nucleoside triphosphate + H2O <=> 2,5-Diaminopyrimidine nucleoside triphosphate + Formate (R05046, EC 3.5.4.16). Catalysed by GTP cyclohydrolase IA: folE.
3) 2,5-Diaminopyrimidine nucleoside triphosphate <=> 2,5-Diamino-6-(5'-triphosphoryl-3',4'-trihydroxy-2'-oxopentyl)-amino-4-oxopyrimidine (R05048, EC 3.5.4.16). Catalysed by GTP cyclohydrolase IA: folE.
4) 2,5-Diamino-6-(5'-triphosphoryl-3',4'-trihydroxy-2'-oxopentyl)-amino-4-oxopyrimidine <=> 7,8-Dihydroneopterin 3'-triphosphate. 7,8-Dihydroneopterin 3'-triphosphate + H2O <=> 2,5-Diamino-6-(5'-triphosphoryl-3',4'-trihydroxy-2'-oxopentyl)-amino-4-oxopyrimidine (R04639, EC 3.5.4.16). Catalysed by GTP cyclohydrolase IA: folE.
5) 7,8-Dihydroneopterin 3'-triphosphate <=> Dihydroneopterin phosphate. Reaction R04638.
6) Dihydroneopterin phosphate <=> 7,8-Dihydroneopterin. Reaction R04621.
Alternative to steps 5-6: 7,8-Dihydroneopterin 3'-triphosphate <=> 7,8-Dihydroneopterin. 7,8-Dihydroneopterin 3'-triphosphate + 3 H2O <=> 7,8-Dihydroneopterin + 3 Orthophosphate (R04620, EC 3.1.3.1). Catalysed by alkaline phosphatase D: QR300_06995, QR300_30545, QR300_31565.
7) 7,8-Dihydroneopterin <=> 6-(Hydroxymethyl)-7,8-dihydropterin. 7,8-Dihydroneopterin <=> Glycolaldehyde + 6-(Hydroxymethyl)-7,8-dihydropterin (R03504, EC 4.1.2.25). Catalysed by 7,8-dihydroneopterin aldolase/epimerase/oxygenase: folB (QR300_23500).
8) 6-(Hydroxymethyl)-7,8-dihydropterin <=> 6-Hydroxymethyl-7,8-dihydropterin diphosphate. ATP + 6-(Hydroxymethyl)-7,8-dihydropterin <=> AMP + 6-Hydroxymethyl-7,8-dihydropterin diphosphate (R03503, EC 2.7.6.3). Catalysed by 2-amino-4-hydroxy-6-hydroxymethyldihydropteridine diphosphokinase: folK (QR300_23495).
9) From the product of step 7: 6-(Hydroxymethyl)-7,8-dihydropterin <=> Dihydropteroate. 6-(Hydroxymethyl)-7,8-dihydropterin + 4-Aminobenzoate <=> Dihydropteroate + H2O (R03066, EC 2.5.1.15). Catalysed by dihydropteroate synthase: folP (QR300_16190), folP (QR300_23510).
10) From the product of step 8: 6-Hydroxymethyl-7,8-dihydropterin diphosphate <=> Dihydropteroate. 6-Hydroxymethyl-7,8-dihydropterin diphosphate + 4-Aminobenzoate <=> Diphosphate + Dihydropteroate (R03067, EC 2.5.1.15). Catalysed by dihydropteroate synthase: folP.
11) Dihydropteroate <=> Dihydrofolate. ATP + Dihydropteroate + L-Glutamate <=> ADP + Orthophosphate + Dihydrofolate (R02237, EC 6.3.2.12, 6.3.2.17). Catalysed by dihydrofolate synthase / folylpolyglutamate synthase: QR300_28320.
12) Dihydrofolate <=> Tetrahydrofolate. Reaction R00936 or R00939.

Cobalamin biosynthesis, aerobic, uroporphyrinogen III => precorrin 2 => cobyrinate a,c-diamide (module M00925, partly present):
1) Uroporphyrinogen III <=> Precorrin 2. Reaction R03194 (cobA, QR300_19725), as in step 6 of module M00846.
2) Precorrin 2 <=> Precorrin 3A. S-Adenosyl-L-methionine + Precorrin 2 <=> S-Adenosyl-L-homocysteine + Precorrin 3A + H+ (R03948, EC 2.1.1.130). Catalysed by precorrin-2 C20-methyltransferase / precorrin-3B C17-methyltransferase: QR300_05585.
3) Precorrin 3A <=> Precorrin 3B. Precorrin 3A + Oxygen + NADH + H+ <=> Precorrin 3B + NAD+ + H2O (R05217, EC 1.14.13.83). Catalysed by precorrin-3B synthase: QR300_05575.
4) Precorrin 3B <=> Precorrin 4. S-Adenosyl-L-methionine + Precorrin 3B <=> S-Adenosyl-L-homocysteine + Precorrin 4 (R05180, EC 2.1.1.131). Catalysed by precorrin-2 C20-methyltransferase / precorrin-3B C17-methyltransferase: QR300_05585.
5) Precorrin 4 <=> Precorrin 5. S-Adenosyl-L-methionine + Precorrin 4 <=> S-Adenosyl-L-homocysteine + Precorrin 5 (R05181, EC 2.1.1.133). Catalysed by precorrin-4/cobalt-precorrin-4 C11-methyltransferase: cobM.
6) Precorrin 5 <=> Precorrin 6X. Reaction R05219.
7) Precorrin 6X <=> Precorrin 6Y. Precorrin 6Y + NADP+ <=> Precorrin 6X + NADPH + H+ (R05150, EC 1.3.1.54). Catalysed by precorrin-6A/cobalt-precorrin-6A reductase: QR300_05590.
8) Precorrin 6Y <=> Precorrin 8X. 2 S-Adenosyl-L-methionine + Precorrin 6Y <=> 2 S-Adenosyl-L-homocysteine + Precorrin 8X + CO2 (R05149, EC 2.1.1.132). Catalysed by precorrin-6B C5,15-methyltransferase / cobalt-precorrin-6B C5,C15-methyltransferase: cbiE.
9) Precorrin 8X <=> Hydrogenobyrinate (R05177, EC 5.4.99.61). Catalysed by precorrin-8X/cobalt-precorrin-8 methylmutase: QR300_05580.
10) Hydrogenobyrinate <=> Hydrogenobyrinate a,c diamide. Hydrogenobyrinate + 2 L-Glutamine + 2 ATP + 2 H2O <=> Hydrogenobyrinate a,c diamide + 2 Orthophosphate + 2 L-Glutamate + 2 ADP (R05224, EC 6.3.5.9). Catalysed by cobyrinic acid a,c-diamide synthase: QR300_32570.
11) Hydrogenobyrinate a,c diamide <=> Cob(II)yrinate a,c diamide. Hydrogenobyrinate a,c diamide + Cobalt ion + ATP + H2O <=> Cob(II)yrinate a,c diamide + Orthophosphate + ADP + H+ (R05227, EC 6.6.1.2). Catalysed by cobaltochelatase CobN: cobN (QR300_05570).

Heme biosynthesis, plants and bacteria, glutamate => heme (module M00121, partly present):
1) L-Glutamate <=> L-Glutamyl-tRNA(Glu). tRNA(Glu) + L-Glutamate + ATP <=> L-Glutamyl-tRNA(Glu) + Diphosphate + AMP (R05578, EC 6.1.1.17). Catalysed by glutamyl-tRNA synthetase: gltX (QR300_13865).
2) L-Glutamyl-tRNA(Glu) <=> (S)-4-Amino-5-oxopentanoate. Reaction R04109 (QR300_19735), as in step 1 of module M00926.
3) (S)-4-Amino-5-oxopentanoate <=> 5-Aminolevulinate. Reaction R02272 (hemL), as in step 2 of module M00926.
4) 5-Aminolevulinate <=> Porphobilinogen. Reaction R00036 (hemB), as in step 3 of module M00926.
5) Porphobilinogen <=> Hydroxymethylbilane. Reaction R00084 (hemC), as in step 4 of module M00926.
6) Hydroxymethylbilane <=> Uroporphyrinogen III. Reaction R03165 (QR300_26310, QR300_19725), as in step 5 of module M00926.
7) Uroporphyrinogen III <=> Coproporphyrinogen III. Reaction R03197 (hemE), as in step 6 of module M00926.
8) Coproporphyrinogen III <=> Protoporphyrinogen IX. Reaction R03220 or R06895.
9) Protoporphyrinogen IX <=> Protoporphyrin. Protoporphyrinogen IX + 3 Oxygen <=> Protoporphyrin + 3 Hydrogen peroxide (R03222, EC 1.3.3.4). Catalysed by protoporphyrinogen/coproporphyrinogen III oxidase: hemG.
10) Protoporphyrin <=> Heme. Protoporphyrin + Fe2+ <=> Heme + 2 H+ (R00310, EC 4.98.1.1). Catalysed by protoporphyrin/coproporphyrin ferrochelatase: QR300_12530.

Leucine degradation, leucine => acetoacetate + acetyl-CoA (module M00036, partly present):
1) L-Leucine <=> 4-Methyl-2-oxopentanoate. L-Leucine + 2-Oxoglutarate <=> 4-Methyl-2-oxopentanoate + L-Glutamate (R01090, EC 2.6.1.42). Catalysed by branched-chain amino acid aminotransferase: QR300_08865, QR300_13935.
2) 4-Methyl-2-oxopentanoate + Enzyme N6-(lipoyl)lysine => [Dihydrolipoyllysine-residue (2-methylpropanoyl)transferase] S-(3-methylbutanoyl)dihydrolipoyllysine. 4-Methyl-2-oxopentanoate + Thiamin diphosphate <=> 3-Methyl-1-hydroxybutyl-ThPP + CO2 (R07601, EC 1.2.4.4). Catalysed by 2-oxoisovalerate dehydrogenase E1 component subunit alpha: pdhA (QR300_21600), pdhA (QR300_21665); 2-oxoisovalerate dehydrogenase E1 component subunit beta: QR300_21595, QR300_21660. Then: 3-Methyl-1-hydroxybutyl-ThPP + Enzyme N6-(lipoyl)lysine <=> [Dihydrolipoyllysine-residue (2-methylpropanoyl)transferase] S-(3-methylbutanoyl)dihydrolipoyllysine + Thiamin diphosphate (R07602, EC 1.2.4.4). Catalysed by 2-oxoisovalerate dehydrogenase E1 component subunit alpha: pdhA; 2-oxoisovalerate dehydrogenase E1 component subunit beta: QR300_21595, QR300_21660.
3) [Dihydrolipoyllysine-residue (2-methylpropanoyl)transferase] S-(3-methylbutanoyl)dihydrolipoyllysine <=> 3-Methylbutanoyl-CoA + Enzyme N6-(dihydrolipoyl)lysine. 3-Methylbutanoyl-CoA + Enzyme N6-(dihydrolipoyl)lysine <=> CoA + [Dihydrolipoyllysine-residue (2-methylpropanoyl)transferase] S-(3-methylbutanoyl)dihydrolipoyllysine (R04097, EC 2.3.1.168). Catalysed by 2-oxoisovalerate dehydrogenase E2 component (dihydrolipoyl transacylase): QR300_21590, QR300_21655.
4) Enzyme N6-(dihydrolipoyl)lysine <=> Enzyme N6-(lipoyl)lysine. Reaction R07618 (lpdA), as in step 6 of module M00009.
5) From the product of step 3: 3-Methylbutanoyl-CoA <=> 3-Methylcrotonyl-CoA. 3-Methylbutanoyl-CoA + FAD <=> 3-Methylcrotonyl-CoA + FADH2 (R04095, EC 1.3.8.7). Catalysed by acyl-CoA dehydrogenase: QR300_33630, QR300_34650.
6) 3-Methylcrotonyl-CoA <=> 3-Methylglutaconyl-CoA. ATP + 3-Methylcrotonyl-CoA + HCO3- <=> ADP + Orthophosphate + 3-Methylglutaconyl-CoA (R04138, EC 6.4.1.4). Catalysed by 3-methylcrotonyl-CoA carboxylase alpha subunit: QR300_27370; 3-methylcrotonyl-CoA carboxylase beta subunit: QR300_27375.
7) 3-Methylglutaconyl-CoA <=> (S)-3-Hydroxy-3-methylglutaryl-CoA. Reaction R02085.
8) (S)-3-Hydroxy-3-methylglutaryl-CoA <=> Acetoacetate. (S)-3-Hydroxy-3-methylglutaryl-CoA <=> Acetyl-CoA + Acetoacetate (R01360, EC 4.1.3.4). Catalysed by hydroxymethylglutaryl-CoA lyase: QR300_27365.

Methionine biosynthesis, aspartate => homoserine => methionine (module M00017, partly present):
1) L-Aspartate <=> 4-Phospho-L-aspartate. Reaction R00480 (QR300_22925), as in step 1 of module M00016.
2) 4-Phospho-L-aspartate <=> L-Aspartate 4-semialdehyde. Reaction R02291 (QR300_22930, QR300_28180), as in step 2 of module M00016.
3) L-Aspartate 4-semialdehyde <=> L-Homoserine. Reaction R01773 (QR300_14990), as in step 3 of module M00018. Alternatively: Reaction R01775 (QR300_14990), as in step 3 of module M00018.
4) L-Homoserine <=> O-Succinyl-L-homoserine. Reaction R01777.
5) O-Succinyl-L-homoserine <=> L-Cystathionine. O-Succinyl-L-homoserine + L-Cysteine <=> L-Cystathionine + Succinate (R03260, EC 2.5.1.48). Catalysed by cystathionine gamma-synthase: QR300_17125.
6) From the product of step 3: L-Homoserine <=> O-Phospho-L-homoserine. Reaction R01771 (thrB), as in step 4 of module M00018.
7) O-Phospho-L-homoserine <=> L-Cystathionine. Reaction R13363.
8) L-Cystathionine <=> L-Homocysteine. Reaction R01286.
9) L-Homocysteine <=> L-Methionine. 5-Methyltetrahydrofolate + L-Homocysteine <=> Tetrahydrofolate + L-Methionine (R00946, EC 2.1.1.13). Catalysed by 5-methyltetrahydrofolate--homocysteine methyltransferase: metH (QR300_34065).

Phenylacetate degradation, phenylaxetate => acetyl-CoA/succinyl-CoA (module M00878, partly present):
1) Phenylacetic acid <=> Phenylacetyl-CoA. ATP + Phenylacetic acid + CoA <=> AMP + Diphosphate + Phenylacetyl-CoA (R02539, EC 6.2.1.30). Catalysed by phenylacetate-CoA ligase: paaK (QR300_06455).
2) Phenylacetyl-CoA <=> 2-(1,2-Epoxy-1,2-dihydrophenyl)acetyl-CoA. Phenylacetyl-CoA + Oxygen + NADPH + H+ <=> 2-(1,2-Epoxy-1,2-dihydrophenyl)acetyl-CoA + H2O + NADP+ (R09838, EC 1.14.13.149). Catalysed by ring-1,2-phenylacetyl-CoA epoxidase subunit PaaA: paaA (QR300_21705); ring-1,2-phenylacetyl-CoA epoxidase subunit PaaB: paaB (QR300_21710); ring-1,2-phenylacetyl-CoA epoxidase subunit PaaC: paaC (QR300_21715); ring-1,2-phenylacetyl-CoA epoxidase subunit PaaD: paaD (QR300_21720); ring-1,2-phenylacetyl-CoA epoxidase subunit PaaE: QR300_21725.
3) 2-(1,2-Epoxy-1,2-dihydrophenyl)acetyl-CoA <=> 2-Oxepin-2(3H)-ylideneacetyl-CoA (R09837, EC 5.3.3.18). Catalysed by 2-(1,2-epoxy-1,2-dihydrophenyl)acetyl-CoA isomerase: QR300_10265, QR300_16175, QR300_18450.
4) 2-Oxepin-2(3H)-ylideneacetyl-CoA <=> 3-Oxo-5,6-dehydrosuberyl-CoA semialdehyde. Reaction R09836.
5) 3-Oxo-5,6-dehydrosuberyl-CoA semialdehyde <=> 3-Oxo-5,6-dehydrosuberyl-CoA. Reaction R09820.
6) 3-Oxo-5,6-dehydrosuberyl-CoA <=> 5-Carboxy-2-pentenoyl-CoA. 3-Oxo-5,6-dehydrosuberyl-CoA + CoA <=> 5-Carboxy-2-pentenoyl-CoA + Acetyl-CoA (R09839, EC 2.3.1.223). Catalysed by 2-(1,2-epoxy-1,2-dihydrophenyl)acetyl-CoA isomerase: QR300_10265, QR300_16175, QR300_18450.
7) 5-Carboxy-2-pentenoyl-CoA <=> (3S)-3-Hydroxyadipyl-CoA. 5-Carboxy-2-pentenoyl-CoA + H2O <=> (3S)-3-Hydroxyadipyl-CoA (R06942, EC 4.2.1.17). Catalysed by enoyl-CoA hydratase: QR300_14320; 3-hydroxyacyl-CoA dehydrogenase / enoyl-CoA hydratase / 3-hydroxybutyryl-CoA epimerase: QR300_09620.
8) (3S)-3-Hydroxyadipyl-CoA <=> 3-Oxoadipyl-CoA. (3S)-3-Hydroxyadipyl-CoA + NAD+ <=> 3-Oxoadipyl-CoA + NADH + H+ (R06941, EC 1.1.1.157, 1.1.1.35). Catalysed by 3-hydroxybutyryl-CoA dehydrogenase: QR300_05530, QR300_09215, QR300_11040, QR300_14845, QR300_21680, QR300_35120, QR300_36050; 3-hydroxyacyl-CoA dehydrogenase / enoyl-CoA hydratase / 3-hydroxybutyryl-CoA epimerase: QR300_09620.
9) 3-Oxoadipyl-CoA <=> Succinyl-CoA. Succinyl-CoA + Acetyl-CoA <=> CoA + 3-Oxoadipyl-CoA (R00829, EC 2.3.1.16). Catalysed by acetyl-CoA acyltransferase: QR300_02025, QR300_30260, QR300_12130.

Shikimate pathway, phosphoenolpyruvate + erythrose-4P => chorismate (module M00022, partly present):
1) Phosphoenolpyruvate + D-Erythrose 4-phosphate <=> 2-Dehydro-3-deoxy-D-arabino-heptonate 7-phosphate. Phosphoenolpyruvate + D-Erythrose 4-phosphate + H2O <=> 2-Dehydro-3-deoxy-D-arabino-heptonate 7-phosphate + Orthophosphate (R01826, EC 2.5.1.54). Catalysed by 3-deoxy-7-phosphoheptulonate synthase: QR300_31310.
2) 2-Dehydro-3-deoxy-D-arabino-heptonate 7-phosphate <=> 3-Dehydroquinate. 2-Dehydro-3-deoxy-D-arabino-heptonate 7-phosphate <=> 3-Dehydroquinate + Orthophosphate (R03083, EC 4.2.3.4). Catalysed by 3-dehydroquinate synthase: aroB (QR300_08595).
3) 3-Dehydroquinate <=> 3-Dehydroshikimate. 3-Dehydroquinate <=> 3-Dehydroshikimate + H2O (R03084, EC 4.2.1.10). Catalysed by 3-dehydroquinate dehydratase II: aroQ (QR300_05190).
4) 3-Dehydroshikimate <=> Shikimate. Reaction R02413.
5) Shikimate <=> Shikimate 3-phosphate. ATP + Shikimate <=> ADP + Shikimate 3-phosphate (R02412, EC 2.7.1.71). Catalysed by shikimate kinase: QR300_08600.
6) Shikimate 3-phosphate <=> 5-O-(1-Carboxyvinyl)-3-phosphoshikimate. Phosphoenolpyruvate + Shikimate 3-phosphate <=> Orthophosphate + 5-O-(1-Carboxyvinyl)-3-phosphoshikimate (R03460, EC 2.5.1.19). Catalysed by 3-phosphoshikimate 1-carboxyvinyltransferase: aroA (QR300_15815).
7) 5-O-(1-Carboxyvinyl)-3-phosphoshikimate <=> Chorismate. 5-O-(1-Carboxyvinyl)-3-phosphoshikimate <=> Chorismate + Orthophosphate (R01714, EC 4.2.3.5). Catalysed by chorismate synthase: aroC (QR300_08605).
